Carbohydrates and related molecules in an organism or community that the file does not name
Subsystem of SRR9275192.asm1 (Gibbons-Lab/2021_microbiome_course_data), a genome-scale metabolic model of an organism or community that the file does not name. It holds 9 reactions and 5 genes.
The model file names no subsystems; reactions are grouped by the subsystem or pathway that their identifiers have in BiGG, VMH, KEGG or MetaCyc, so a group may be only a fragment of its pathway.

- H2O + NAD+ + Propanal → 2 H+ + NADH + Propionate (n-C3:0) in the cytosol. Aldehyde dehydrogenase  propanal  NAD, encoded by k141_52_31.
- Aminoacetaldehyde C2H5NO + H2O + NAD+ → Glycine + 2 H+ + NADH in the cytosol. Aldehyde dehydrogenase  aminoacetaldehyde  NAD, encoded by k141_52_31.
- H2O + S Methylmalonate semialdehyde + NAD+ → 2 H+ + Methylmalonate + NADH in the cytosol. Aldehyde dehydrogenase  methylmalonate semialdehyde  NAD, encoded by k141_52_31.
- H2O + Hexanal + NAD+ → 2 H+ + Hexanoate (n-C6:0) + NADH in the cytosol. Aldehyde dehydrogenase  hexanal  NAD (EC 1.2.1.3, 1.2.1.36, 1.2.1.48, 1.2.1.5), encoded by k141_52_31.
- L-Arabinose + H+ + NADPH ⇌ L Arabinitol + NADP+ in the cytosol. Arabinose reductase (EC 1.1.1.2, 1.1.1.21), encoded by k141_34_45.
- Alpha L Arabinan + 3 H2O → 3 L-Arabinose in the extracellular space. Alpha N arabinofuranosidase, encoded by k141_56_67.
- 2-Methylcitrate ⇌ Methylisocitrate in the cytosol. Methyl cis aconitase, no gene assigned.
- Dextrin + 2 H2O → 2 D-Glucose in the cytosol. Maltodextrin glucosidase  dextrin, encoded by k141_2_3.
- H+ + L-tartrate → CO2 + (R)-Glycerate in the cytosol. Tartrate decarboxylase (EC 4.1.1.73), encoded by k141_20_14.